Generic genome-scale metabolic model of Homo sapiens (QuantitativeBiology/ai-hackathon-humangem): Biopterin metabolism
Organism: Homo sapiens
27 reactions and 12 genes.

reaction | equation | compartment | EC | gene rule | PMID
GTP 7,8-8,9-dihydrolase | GTP + H2O → 6-[(1S,2R)-1,2-dihydroxy-3-triphosphooxypropyl]-7,8-dihydropterin + formate + H+ | cytosol | 3.5.4.16 | GCH1 | 10727395
6-pyruvoyltetrahydropterin synthase | 6-[(1S,2R)-1,2-dihydroxy-3-triphosphooxypropyl]-7,8-dihydropterin → 6-pyruvoyltetrahydropterin + triphosphate | cytosol | 4.2.3.12 | PTS | 7493990
tetrahydrobiopterin:NADP+ oxidoreductase (6-pyruvoyltetrahydropterin-forming) | 6-pyruvoyltetrahydropterin + 2 H+ + 2 NADPH ⇌ 2 NADP+ + tetrahydrobiopterin | cytosol | 1.1.1.153 | SPR | -
L-Tryptophan, Tetrahydrobiopterin:Oxygen Oxidoreductase (5-Hydroxylating) | O2 + tetrahydrobiopterin + tryptophan → 5-hydroxy-L-tryptophan + dihydrobiopterin + H2O | cytosol | 1.14.16.4 | TPH1 or TPH2 | -
5,6,7,8-tetrahydrobiopterin:NADP+ oxidoreductase | dihydrobiopterin + H+ + NADPH ⇌ NADP+ + tetrahydrobiopterin | cytosol | 1.5.1.34 | QDPR | 7317032
5-methyl-THF to 5,10-methylene-THF conversion | 5-methyl-THF + dihydrobiopterin → 5,10-methylene-THF + H+ + tetrahydrobiopterin | cytosol | - | - | -
6-Lactoyl-5,6,7,8-tetrahydropterin:NADP+ 2'-oxidoreductase | 6-pyruvoyltetrahydropterin + H+ + NADPH → 6-lactoyl-5,6,7,8-tetrahydropterin + NADP+ | cytosol | 1.1.1.153, 1.1.1.220 | SPR | 1883349, 2511841
tetrahydrobiopterin:NADP+ oxidoreductase | 6-lactoyl-5,6,7,8-tetrahydropterin + H+ + NADPH → NADP+ + tetrahydrobiopterin | cytosol | 1.1.1.153 | SPR | 1883349
7,8-dihydroneopterin-3'-triphosphate phosphohydrolase (alkaline optimum) | 6-[(1S,2R)-1,2-dihydroxy-3-triphosphooxypropyl]-7,8-dihydropterin + 3 H2O → dihydroneopterin + 2 H+ + 3 Pi | cytosol | 3.1.3.1 | ALPL or ALPP or ALPG or ALPI | 1730777
GTP cyclohydrolase | 2,5-diamino-6-(5-triphosphoryl-3,4-trihydroxy-2-oxopentyl)-amino-4-oxopyrimidine ⇌ 6-[(1S,2R)-1,2-dihydroxy-3-triphosphooxypropyl]-7,8-dihydropterin + H2O | cytosol | 3.5.4.16 | GCH1 | 10727395
formamidopyrimidine nucleoside triphosphate amidohydrolase | 2,5-diaminopyrimidine nucleoside triphosphate + formate + H+ ⇌ formamidopyrimidine nucleoside triphosphate + H2O | cytosol | 3.5.4.16 | GCH1 | 10727395
GTP 7,8-8,9-dihydrolase | GTP + H2O → 6-[(1S,2R)-1,2-dihydroxy-3-triphosphooxypropyl]-7,8-dihydropterin + formate + H+ | nucleus | 3.5.4.16 | GCH1 | 10727395
GTP cyclohydrolase | 2,5-diamino-6-(5-triphosphoryl-3,4-trihydroxy-2-oxopentyl)-amino-4-oxopyrimidine ⇌ 6-[(1S,2R)-1,2-dihydroxy-3-triphosphooxypropyl]-7,8-dihydropterin + H2O | nucleus | 3.5.4.16 | GCH1 | 10727395
6-pyruvoyltetrahydropterin synthase | 6-[(1S,2R)-1,2-dihydroxy-3-triphosphooxypropyl]-7,8-dihydropterin → 6-pyruvoyltetrahydropterin + triphosphate | nucleus | 4.2.3.12 | - | -
tetrahydrobiopterin:NADP+ oxidoreductase (6-pyruvoyltetrahydropterin-forming) | 6-pyruvoyltetrahydropterin + 2 H+ + 2 NADPH → 2 NADP+ + tetrahydrobiopterin | nucleus | 1.1.1.153 | SPR | -
formamidopyrimidine nucleoside triphosphate amidohydrolase | 2,5-diaminopyrimidine nucleoside triphosphate + formate + H+ ⇌ formamidopyrimidine nucleoside triphosphate + H2O | nucleus | 3.5.4.16 | GCH1 | 10727395
GTP 8,9-hydrolase | GTP + H2O → formamidopyrimidine nucleoside triphosphate | cytosol | 3.5.4.16 | GCH1 | 10727395
GTP 8,9-hydrolase | GTP + H2O → formamidopyrimidine nucleoside triphosphate | nucleus | 3.5.4.16 | GCH1 | 10727395
4a-hydroxytetrahydrobiopterin dehydratase (4alpha-hydroxytetrahydrobiopterin) | 4alpha-hydroxytetrahydrobiopterin ⇌ H2O + O2-4a-cyclic-tetrahydrobiopterin | cytosol | 4.2.1.96 | PCBD2 or PCBD1 | 10727395, 8921004, 10727395, 10727395, 10727395
4a-hydroxytetrahydrobiopterin dehydratase (O2-4a-cyclic-tetrahydrobiopterin) | O2-4a-cyclic-tetrahydrobiopterin ⇌ quinonoid dihydrobiopterin | cytosol | 4.2.1.96 | PCBD2 or PCBD1 | -
4a-hydroxytetrahydrobiopterin hydro-lyase | 4alpha-hydroxytetrahydrobiopterin ⇌ H2O + quinonoid dihydrobiopterin | cytosol | 4.2.1.96 | PCBD2 or PCBD1 | 1988938, 1355046, 10727395
4a-hydroxytetrahydrobiopterin dehydratase (4alpha-hydroxytetrahydrobiopterin) | 4alpha-hydroxytetrahydrobiopterin ⇌ H2O + O2-4a-cyclic-tetrahydrobiopterin | nucleus | 4.2.1.96 | PCBD2 or PCBD1 | 10727395, 8921004, 10727395, 10727395, 10727395
4a-hydroxytetrahydrobiopterin dehydratase (O2-4a-cyclic-tetrahydrobiopterin) | O2-4a-cyclic-tetrahydrobiopterin ⇌ quinonoid dihydrobiopterin | nucleus | 4.2.1.96 | PCBD2 or PCBD1 | 8921004
4a-hydroxytetrahydrobiopterin hydro-lyase | 4alpha-hydroxytetrahydrobiopterin ⇌ H2O + quinonoid dihydrobiopterin | nucleus | 4.2.1.96 | PCBD2 or PCBD1 | 1988938, 1355046, 10727395
2,5-diaminopyrimidine nucleoside triphosphate mutase | 2,5-diamino-6-(5-triphosphoryl-3,4-trihydroxy-2-oxopentyl)-amino-4-oxopyrimidine ⇌ 2,5-diaminopyrimidine nucleoside triphosphate | cytosol | 3.5.4.16 | GCH1 | 10727395
2,5-diaminopyrimidine nucleoside triphosphate mutase | 2,5-diamino-6-(5-triphosphoryl-3,4-trihydroxy-2-oxopentyl)-amino-4-oxopyrimidine ⇌ 2,5-diaminopyrimidine nucleoside triphosphate | nucleus | 3.5.4.16 | GCH1 | 10727395
4a-hydroxytetrahydrobiopterin hydro-lyase | 4alpha-hydroxytetrahydrobiopterin → dihydrobiopterin + H2O | cytosol | 4.2.1.96 | PCBD2 or PCBD1 | -

Genes: TPH1, TPH2, GCH1, PTS, SPR, QDPR, PCBD2, PCBD1, ALPL, ALPP, ALPG, ALPI